One subsystem of iJL197 (jclachance/iJL208), a genome-scale metabolic model of an organism or community that the file does not name: 22 reactions and 26 genes.

reaction | equation | compartment | EC | gene rule | PMID
Alanyl-tRNA synthetase | L-Alanine + ATP + tRNA(Ala) -> L-Alanyl-tRNA(Ala) + AMP + Diphosphate | cytosol | 6.1.1.7 | alaS [Mfl613] | -
Arginyl-tRNA synthetase | L-Arginine + ATP + tRNA(Arg) -> AMP + L-Arginyl-tRNA(Arg) + Diphosphate | cytosol | 6.1.1.19 | argS [Mfl554] | -
aspartyl-tRNA(Asn) amidotransferase | L-Aspartyl-tRNA(Asn) + ATP + L-Glutamine + H2O -> ADP + L-Asparaginyl-tRNA(Asn) + L-Glutamate + H+ + Phosphate | cytosol | 6.3.5.6 | Mfl161 and gatA [Mfl162] | - Closed in the default model.
Glutamyl-tRNA synthetase | ATP + L-Glutamate + tRNA (Glu) -> AMP + L-Glutamyl-tRNA(Glu) + Diphosphate | cytosol | 6.1.1, 6.1.1.17, 6.1.1.24 | gltX [Mfl651] | -
Asparaginyl-tRNA synthetase | L-Asparagine + ATP + tRNA(Asn) -> AMP + L-Asparaginyl-tRNA(Asn) + Diphosphate | cytosol | 6.1.1.22 | Mfl480 | -
Aspartyl-tRNA synthetase | L-Aspartate + ATP + tRNA(Asp) -> AMP + L-Aspartyl-tRNA(Asp) + Diphosphate | cytosol | 6.1.1.12, 6.1.1.23 | aspS [Mfl365] | -
Cysteinyl-tRNA synthetase | ATP + L-Cysteine + tRNA(Cys) -> AMP + L-Cysteinyl-tRNA(Cys) + Diphosphate | cytosol | 6.1.1.15, 6.1.1.16 | cysS [Mfl087] | -
glutamyl-tRNA(Gln) amidotransferase | ATP + L-Glutamine + L-Glutamyl-tRNA(Gln) + H2O -> ADP + L-Glutaminyl-tRNA(Gln) + L-Glutamate + H+ + Phosphate | cytosol | 6.3.5.7 | Mfl161 and gatA [Mfl162] and gatB [Mfl163] | -
Glycyl-tRNA synthetase | ATP + Glycine + tRNA(Gly) -> AMP + Glycyl-tRNA(Gly) + Diphosphate | cytosol | 6.1.1.14 | Mfl268 | -
Histidyl-tRNA synthetase | ATP + L-Histidine + tRNA(His) -> AMP + L-Histidyl-tRNA(His) + Diphosphate | cytosol | 6.1.1.21 | hisS [Mfl366] | -
Isoleucyl-tRNA synthetase | ATP + L-Isoleucine + tRNA(Ile) -> AMP + L-Isoleucyl-tRNA(Ile) + Diphosphate | cytosol | 6.1.1.5 | ileS [Mfl389] | -
Leucyl-tRNA synthetase | ATP + L-Leucine + tRNA(Leu) -> AMP + L-Leucyl-tRNA(Leu) + Diphosphate | cytosol | 6.1.1.4 | leuS [Mfl490] | -
Lysyl-tRNA synthetase | ATP + L-Lysine + tRNA(Lys) -> AMP + L-Lysine-tRNA (Lys) + Diphosphate | cytosol | 6.1.1.6 | Mfl673 or lysS [Mfl030] | -
Methionyl-tRNA synthetase | ATP + L-Methionine + tRNA(Met) -> AMP + L-Methionyl-tRNA (Met) + Diphosphate | cytosol | 6.1.1.10 | Mfl036 | -
Methionyl-tRNA formyltransferase | 10-Formyltetrahydrofolate + L-Methionyl-tRNA (Met) -> N-Formylmethionyl-tRNA + H+ + 5,6,7,8-Tetrahydrofolate | cytosol | 2.1.2.9 | fmt [Mfl409] | -
Phenylalanyl-tRNA synthetase | ATP + L-Phenylalanine + tRNA(Phe) -> AMP + L-Phenylalanyl-tRNA(Phe) + Diphosphate | cytosol | 6.1.1.20 | (pheT [Mfl398] and Mfl589) and pheS [Mfl399] | -
Prolyl-tRNA synthetase | ATP + L-Proline + tRNA(Pro) -> AMP + Diphosphate + L-Prolyl-tRNA(Pro) | cytosol | 6.1.1.15 | proS [Mfl476] | -
Seryl-tRNA synthetase | ATP + L-Serine + tRNA(Ser) -> AMP + Diphosphate + L-Seryl-tRNA(Ser) | cytosol | 6.1.1.11 | serS [Mfl017] | -
Threonyl-tRNA synthetase | ATP + L-Threonine + tRNA(Thr) -> AMP + Diphosphate + L-Threonyl-tRNA(Thr) | cytosol | 6.1.1.3 | Mfl177 | -
Tryptophanyl-tRNA synthetase | ATP + tRNA(Trp) + L-Tryptophan -> AMP + Diphosphate + L-Tryptophanyl-tRNA(Trp) | cytosol | 6.1.1.2 | trpS [Mfl192] | -
tyrosyl-tRNA synthetase | ATP + tRNA(Tyr) + L-Tyrosine -> AMP + Diphosphate + L-Tyrosyl-tRNA(Tyr) | cytosol | 6.1.1.1 | tyrS [Mfl587] | -
Valyl-tRNA synthetase | ATP + tRNA(Val) + L-Valine -> AMP + Diphosphate + L-Valyl-tRNA(Val) | cytosol | 6.1.1.9 | valS [Mfl355] | -

Genes: alaS, argS, Mfl161, gatA, Mfl480, aspS, cysS, fmt, gatB, gltX, Mfl268, hisS, ileS, leuS, Mfl673, lysS, Mfl036, pheT, Mfl589, pheS, proS, serS, Mfl177, trpS, tyrS, valS

Subsystem: tRNA Charging